Glutathione metabolism in an organism or community that the file does not name
Subsystem of SRR9220580.asm1 (Gibbons-Lab/2021_microbiome_course_data), a genome-scale metabolic model of an organism or community that the file does not name. It holds 3 reactions and 4 genes.
The model file names no subsystems; reactions are grouped by the subsystem or pathway that their identifiers have in BiGG, VMH, KEGG or MetaCyc, so a group may be only a fragment of its pathway.

- 2 Reduced glutathione + Hydrogen peroxide => Oxidized glutathione + 2 H2O in the extracellular space. Glutathione peroxidase (EC 1.11.1.9), encoded by k141_718_6.
- 2 Reduced glutathione + Hydrogen peroxide => Oxidized glutathione + 2 H2O in the cytosol. Glutathione peridoxase (EC 1.11.1.9), encoded by k141_322_53 or k141_678_82 or k141_718_6.
- Reduced glutathione + H2O => Cys Gly + L-Glutamate in the cytosol. Glutathione hydralase (periplasmic) (EC 3.4.19.13), encoded by k141_307_74.